Vancomycin resistance - Brucella suis bv. 2 PT09172
KEGG pathway bsuv01502
Organism: Brucella suis bv. 2 PT09172 (Prokaryotes > Bacteria > Alphaproteobacteria > Brucella)
Genes are placed on KEGG's reference pathway by orthology. The organism may not use every step.
Class: Human Diseases > Drug resistance: antimicrobial

[Genes]
BSPT2_I0426: D-alanine--D-alanine ligase A [K01921; EC 6.3.2.4]
BSPT2_I1444: D-alanine--D-alanine ligase [K01921; EC 6.3.2.4]
alr (BSPT2_II0868): Alanine racemase [K01775; EC 5.1.1.1]
BSPT2_I1451: UDP-N-acetylmuramoylalanyl-D-glutamyl-2,6-diaminopimelate--D-alanyl-D-alanine ligase [K01929; EC 6.3.2.10]
BSPT2_I1450: Phospho-N-acetylmuramoyl-pentapeptide-transferase [K01000; EC 2.7.8.13]
murG (BSPT2_I1447): UDP-N-acetylglucosamine--N-acetylmuramyl-(pentapeptide) pyrophosphoryl-undecaprenol N-acetylglucosamine transferase [K02563; EC 2.4.1.227]
